Lysine degradation in Lactiplantibacillus plantarum
Subsystem of Lactobacillus plantarum strain LPL-1 (Tjmoutinho/Lactobacillus), a genome-scale metabolic model of Lactiplantibacillus plantarum. It holds 3 reactions and 2 genes.
The model file names no subsystems; reactions are grouped by the subsystem or pathway that their identifiers have in BiGG, VMH, KEGG or MetaCyc, so a group may be only a fragment of its pathway.

reaction | equation | compartment | EC | gene rule | PMID
rxn02170_c: L-3-Aminobutyryl-CoA ammonia-lyase | L-3-Aminobutyryl-CoA ⇌ NH3 + H+ + Crotonyl-CoA | cytosol | 4.3.1.14 | 1590_._482_._peg_._694 | -
rxn02916_c: 6-Amino-2-oxohexanoate cyclation | 2-Oxo-6-aminocaproate → H2O + H+ + delta1-Piperideine-2-carboxylate | cytosol | - | - | -
rxn00314_c: N2-(D-1-carboxylethyl)-L-lysine:NADP+ oxidoreductase (L-lysine-forming) | H2O + NADP + Lysopine ⇌ NADPH + Pyruvate + L-Lysine + H+ | cytosol | 1.5.1.16 | 1590_._482_._peg_._2631 | -

Genes: 1590_._482_._peg_._694, 1590_._482_._peg_._2631